Exchange/demand reactions in Homo sapiens (part 2 of 2)
Subsystem of Generic genome-scale metabolic model of Homo sapiens (QuantitativeBiology/ai-hackathon-humangem), a genome-scale metabolic model of Homo sapiens. It holds 1652 reactions.

Boundary reactions, extracellular, leaves the system: benzoate; P-Cresol; P-Cresol Sulfate; Indoxyl Sulfate; normetanephrine; 16alpha-hydroxyestrone; retinal; maltotetraose; L-Prolinylglycine; dihydrobiopterin; tetrahydrobiopterin; Alanyl-Arginyl-Cysteine; Alanyl-Arginyl-Glycine; Alanyl-Asparaginyl-Leucine; Alanyl-Glycyl-Lysine; Alanyl-Histidyl-Alanine; Alanyl-Lysine-Threonine; Arginyl-Alanyl-Alanine; Arginyl-Alanine-Phenylalanine; Arginyl-Alanyl-Threonine; Arginyl-Arginine; Arginyl-Arginyl-Lysine; Arginyl-Arginyl-Metheonine; Arginyl-Cystinyl-Glycine; Arginyl-Cystinyl-Serine; Arginyl-Glutamyl-Glutamate; Arginyl-Glutamyl-Proline; Arginyl-Glycyl-Glycine; Arginyl-Histidyl-Threonine; Arginyl-Leucyl-Phenylalanine; Arginyl-Lysyl-Aspartate; Arginyl-Phenylalanine-Arginine; Arginyl-Prolyl-Methionine; Arginyl-Prolyl-Threonine; Arginyl-Seryl-Serine; Arginyl-Tyrosyl-Valine; Arginyl-Valyl-Cysteine; Arginyl-Valyl-Tryptophan; Asparaginyl-Asparaginyl-Arginine; Asparaginyl-Cysteinyl-Cysteine; Asparaginyl-Methionyl-Proline; Asparaginyl-Phenylalanyl-Aspartate; Asparaginyl-Phenylalanyl-Cysteine; Asparaginyl-Tyrosyl-Glycine; Asparaginyl-Tyrosyl-Phenylalanine; Asparaginyl-Tyrosyl-Threonine; Aspartyl-Alanyl-Arginine; Aspartyl-Asparaginyl-Glutamate; Aspartyl-Glutamate; Aspartyl-Glutamyl-Proline; Aspartyl-Glutamyl-Tryptophan; Aspartyl-Histidyl-Cysteine; Aspartyl-Histidyl-Proline; Aspartyl-Lysyl-Glutamate; Aspartyl-Lysyl-Histidine; Aspartyl-Methionyl-Aspartate; Aspartyl-Prolyl-Lysine; Aspartyl-Valyl-Asparagine; Cystyl-Asparaginyl-Methionine; Cystyl-Aspartyl-Phenylalanine; Cystyl-Cysteine; Cystyl-Glutaminyl-Methionine; Cystyl-Glutamyl-Histidine; Cystyl-Glutamyl-Tryptophan; Cystyl-Leucyl-Threonine; Cystyl-Seryl-Methionine; Cystyl-Tyrosyl-Asparagine; Glutaminyl-Asparaginyl-Glutamine; Glutaminyl-Histidyl-Histidine; Glutaminyl-Histidyl-Lysine; Glutaminyl-Lysyl-Lysine; Glutaminyl-Lysyl-Tryptophan; Glutaminyl-Prolyl-Glutamate; Glutaminyl-Tryptophanyl-Glutamate; Glutaminyl-Tyrosyl-Leucine; Glutamyl-Arginyl-Leucine; Glutamyl-Asparaginyl-Leucine; Glutamyl-Glutamate; Glutamyl-Isoleucyl-Lysine; Glutamyl-Leucine; Glutamyl-Methionine; Glutamyl-Methioninyl-Histidine; Glutamyl-Threonine; Glutamyl-Threonyl-Lysine; Glutamyl-Tryptophanyl-Alanine; Glycyl-Histidyl-Asparagine; Glycyl-Histidyl-Lysine; Glycyl-Lysyl-Cysteine; Glycyl-Lysyl-Phenylalanine; Glycyl-Tyrosyl-Lysine; Glycyl-Valyl-Histidine; Histidyl-Arginyl-Cysteine; Histidyl-Arginyl-Serine; Histidyl-Aspartate; Histidyl-Cystyl-Cysteine; Histidyl-Glutaminyl-Alanine; Histidyl-Glutamate; Histidyl-Glutamyl-Glutamine; Histidyl-Glycyl-Lysine; Histidyl-Histidyl-Lysine; Histidyl-Lysyl-Alanine; Histidyl-Lysyl-Glutamate; Histidyl-Lysyl-Isoleucine; Histidyl-Lysyl-Threonine; Histidyl-Lysyl-Valine; Histidyl-Methionine; Histidyl-Methionyl-Glutamine; Histidyl-Phenylalanyl-Arginine; Histidyl-Prolyl-Lysine; Histidyl-Tryptophanyl-Histidine; Isoleucyl-Arginyl-Isoleucine; Isoleucyl-Asparaginyl-Histidine; Isolecyl-Aspartate; Isolecyl-Glutaminyl-Glutamate; Isolecyl-Glycyl-Arginine; Isolecyl-Prolyl-Lysine; Isolecyl-Seryl-Arginine; Isolecyl-Tryptophanyl-Tyrosine; Leucyl-Alanyl-Arginine; Leucyl-Asparaginyl-Aspartate; Leucyl-Aspartyl-Lysine; Leucyl-Leucyl-Tryptophan; Leucyl-Proline; Leucyl-Prolyl-Arginine; Leucyl-Seryl-Tryptophan; Leucyl-Tryptophan; Leucyl-Tryptophanyl-Arginine; Leucyl-Tyrosyl-Tyrosine; Leucyl-Valine; Lysyl-Arginyl-Leucine; Lysyl-Cysteinyl-Histidine; Lysyl-Glutaminyl-Phenylalanine; Lysyl-Glutamyl-Glutamate; Lysyl-Lysyl-Lysine; Lysyl-Phenylalanyl-Isoleucine; Lysyl-Tryptophanyl-Arginine; Lysyl-Tyrosyl-Isoleucine; Lysyl-Valyl-Phenylalanine; Lysyl-Valyl-Tryptophan; Methionyl-Arginyl-Leucine; Methionyl-Asparaginyl-Tyrosine; Methionyl-Glutaminyl-Tyrosine; Methionyl-Glycyl-Arginine; Methionyl-Histidyl-Lysine; Methionyl-Methionyl-Isoleucine; Methionyl-Phenylalanyl-Arginine; Methionyl-Tryptophanyl-Phenylalanine; Phenylalanyl-Asparaginyl-Methionine; Phenylalanyl-Aspartate; Phenylalanyl-Glutaminyl-Phenylalanine.
Boundary reactions, extracellular, leaves the system: Phenylalanyl-Leucine; Phenylalanyl-Leucyl-Aspartate; Phenylalanyl-Leucyl-Histidine; Phenylalanyl-Lysyl-Alanine; Phenylalanyl-Lysyl-Proline; Phenylalanyl-Phenylalanine; Phenylalanyl-Phenylalaninyl-Asparagine; Phenylalanyl-Phenylalaninyl-Threonine; Phenylalanyl-Prolyl-Arginine; Phenylalanyl-Seryl-Tryptophan; Phenylalanyl-Threonyl-Lysine; Phenylalanyl-Tryptophanyl-Leucine; Phenylalanyl-Tyrosine; Phenylalanyl-Tyrosinyl-Glutamine; Phenylalanyl-Tyrosinyl-Lysine; Prolyl-Arginyl-Aspartate; Prolyl-Arginyl-Cysteine; Prolyl-Asparaginyl-Cysteine; Prolyl-Cysteine; Prolyl-Glutaminyl-Proline; Prolyl-Glutamatsyl-Lysine; Prolyl-Histidine; Prolyl-Histidyl-Tyrosine; Prolyl-Leucyl-Arginine; Prolyl-Lysyl-Proline; Prolyl-Phenylalanine; Prolyl-Prolyl-Arginine; Prolyl-Prolyl-Proline; Prolyl-Tryptophanyl-Lysine; Prolyl-Tryptophanyl-Threonine; Prolyl-Valyl-Glutamine; Seryl-Arginyl-Alanine; Seryl-Arginyl-Tryptophan; Seryl-Cysteinyl-Arginine; Seryl-Glycyl-Glutamate; Seryl-Lysyl-Histidine; Seryl-Phenylalanyl-Lysine; Seryl-Tryptophanyl-Histidine; Threonyl-Arginyl-Tyrosine; Threonyl-Asparaginyl-Tyrosine; Threonyl-Glutaminyl-Glutamate; Threonyl-Glutaminyl-Tyrosine; Threonyl-Histidinyl-Histidine; Threonyl-Isoleucyl-Arginine; Threonyl-Methionyl-Arginine; Threonyl-Phenylalanyl-Arginine; Threonyl-Seryl-Arginine; Threonyl-Threonyl-Arginine; Threonyl-Tyrosyl-Methionine; Tryptophanyl-Alanyl-Proline; Tryptophanyl-Arginyl-Alanine; Tryptophanyl-Aspartyl-Aspartate; Tryptophanyl-Glutaminyl-Glutamine; Tryptophanyl-Glutamyl-Glycine; Tryptophanyl-Glutamyl-Leucine; Tryptophanyl-Glutamyl-Proline; Tryptophanyl-Glutamyl-Tyrosine; Tryptophanyl-Glycyl-Leucine; Tryptophanyl-Glycyl-Phenylalanine; Tryptophanyl-Glycyl-Valine; Tryptophanyl-Histidyl-Methionine; Tryptophanyl-Isoleucyl-Lysine; Tryptophanyl-Isoleucyl-Tryptophan; Tryptophanyl-Leucyl-Valine; Tryptophanyl-Lysine; Tryptophanyl-Methionyl-Arginine; Tryptophanyl-Methionyl-Valine; Tryptophanyl-Phenylalanine; Tryptophanyl-Prolyl-Glycine; Tryptophanyl-Prolyl-Leucine; Tryptophanyl-Prolyl-Valine; Tryptophanyl-Seryl-Tyrosine; Tryptophanyl-Threonyl-Glutamate; Tryptophanyl-Threonyl-Isoleucine; Tryptophanyl-Threonyl-Tyrosine; Tryptophanyl-Tyrosyl-Glutamine; Tryptophanyl-Tyrosyl-Tyrosine; Tryptophanyl-Valyl-Aspartate; Tyrosyl-Alanine; Tyrosyl-Alaninyl-Phenylalanine; Tyrosyl-Arginyl-Glutamate; Tyrosyl-Arginyl-Serine; Tyrosyl-Aspartyl-Arginine; Tyrosyl-Cysteinyl-Glycine; Tyrosyl-Cysteinyl-Threonine; Tyrosyl-Glutamate; Tyrosyl-Leucyl-Arginine; Tyrosyl-Phenylalanyl-Tyrosine; Tyrosyl-Threonine; Tyrosyl-Tryptophanyl-Phenylalanine; Tyrosyl-Tyrosine; Tyrosyl-Valyl-Methionine; Valyl-Arginyl-Glycine; Valyl-Histidyl-Asparagine; Valyl-Leucyl-Phenylalanine; Valyl-Lysyl-Tyrosine; Valyl-Phenylalanyl-Arginine; Valyl-Prolyl-Tryptophan; Valyl-Seryl-Arginine; Valyl-Tryptophanyl-Phenylalanine; Valyl-Tryptophanyl-Valine; Valyl-Valine; Tryptophanyl-Glycyl-Aspartate; SM pool; L-Homocystine; core 4; F1alpha; D-Galactosamine; glcnac-alpha-1,4-core 1; Menaquinone-10; Menaquinone-11; Menaquinone-7; Menaquinone-9; de-Fuc form of PA6 (wo peptide linkage); lipoamide; N-acetylgalactosamine; N-acetylneuraminate; creatine-phosphate; cis-aconitate; azelaic acid; phosphatidate-LD-TAG pool; O-methylhippurate; glycogenin G4G4; 3alpha,7alpha-dihydroxy-5beta-cholestanate; 3alpha,7alpha,12alpha-trihydroxy-5beta-cholestanate; 5beta-cholestane-3alpha,7alpha,26-triol; 7alpha-hydroxycholest-4-en-3-one; 7alpha,12alpha-dihydroxycholest-4-en-3-one; 7-Ketolithocholate; 2-oxobutyrate; Glutarate; D-gluconic acid; fumarate; Glycylleucine; Glycyl-Phenylalanine; Glycylproline; malate; PPi; indoleacetate; NH4+; galactitol; D-glucarate; glucuronate; maltohexaose; putrescine; spermidine; xanthine; 4-hydroxybenzoate; 3,4-dihydroxyphenylacetate; Menaquinone-8.
Boundary reactions, extracellular, leaves the system: Indole; Methanethiol; phenylpyruvate; tyramine; 2-hydroxyphenylacetate; lanosterol; vanillylmandelate; glyoxalate; 2-methylbutyrylglycine; 3-methylcrotonoylglycine; isovalerylglycine; N-Acetyl-Tyrosine; Succinylacetone; Vanil-Lactate; N-Acetylvanilalanine; 2-Hydroxy-3-Methyl-Valerate; 2-Hydroxy-Isovalerate; 2-Methyl-3-Hydroxy-Butyrate; 2-Methyl-3-Hydroxy-Valerate; 3-Hydroxy-3-Methyl-Glutarate; 3-Methyl-Glutaconate; 3-Methyl-Glutarate; Propionyl-Glycine; Mevalonate-Lactone; Tiglyl Glycine; 3-Hydroxy-Glutarate; Glutaconate; 3-Hydroxy-Adipate; 3-hydroxy-sebacic acid; 3-hydoxy-suberic acid; 5-hydroxyhexanoic acid; 7-Hydroxy-Octanoate; ethylmalonic acid; Hexanoyl-Glycine; Methyl-Succinate; Suberyl-Glycine; 4-Hydroxy-Butyrate; 2-Hydroxy-Isocaproate; (S)-2-hydroxyglutarate; 7Z,10Z-hexadecadienoic acid; (Z,Z,Z)-7,10,13-hexadecatrienoic acid; trans-delta-2-heptadecanoic acid; trans,cis,cis-2,11,14-eicosatrienoic acid; 5,8,11,14,17-eicosapentenoic acid; isobutyrylglycine; N-acetyl-L-cysteine; 4-coumarate; succinate semialdehyde; 15(R)-HEPE; ecgonine-methyl ester; 12-hydroxy-arachidonate; 18-hydroxy-arachidonate; squalene; 5-guanidino-2-oxopentanoate; 4-androstene-3,17-dione; dehydroepiandrosterone; 16alpha-hydroxydehydroepiandrosterone; 5alpha-androstane-3,17-dione; 5alpha-androstane-3alpha,17beta-diol; estrone; 2-hydroxyestrone; 2-hydroxyestradiol-17beta; 2-methoxyestrone; 2-methoxyestradiol-17beta; 21-hydroxyallopregnanolone; 11-deoxycortisol; 11-deoxycorticosterone; pregnenolone; allopregnanolone; 17alpha-hydroxyprogesterone; 17alpha-hydroxypregnenolone; 5alpha-pregnane-3,20-dione; cholesterol-ester-palm; pregnenolone sulfate; 17alpha-hydroxypregnenolone sulfate; 24-hydroxycholesterol; 26-hydroxycholesterol; 25-hydroxycholesterol; desmosterol; cholesterol-sulfate; 3-iodo-L-tyrosine; 3,5-diiodo-L-tyrosine; 13-cis-retinoate; 9-cis-retinoate; 2,5-dihydroxybenzoate; 3,4-dihydroxymandelate; formyl-N-acetyl-5-methoxykynurenamine; peroxynitrite; (18R)-HEPE; 5(S)-HEPE; 5,15-DiHETE; 15-deoxy-prostaglandin J2; 11-dehydro-thromboxane B2; 4-hydroxy-2-nonenal; homocysteine-thiolactone; gamma-glutamyl-cysteine; N8-acetylspermidine; 5-methoxytryptophol; melatonin; 6-hydroxymelatonin; tryptamine; picolinic acid; N-methylsalsolinol; salsolinol; uroporphyrin I; N-methylhistamine; porphobilinogen; 1,3-diaminopropane; methylamine; propane-1,2-diol; S-adenosylmethioninamine; L-xylulose; D-xylulose; malonic-dialdehyde; sphingosine; hexadecenoylcarnitine(9); imidazole-4-acetate; 5-hydroxytryptophol; 5,10-methylene-THF; protoporphyrin; aminoacetone; quinonoid dihydrobiopterin; sphinganine; selenomethionine; N1-acetylspermidine; calcitriol; (2S)-pristanic acid; 12,13-hydroxyoctadec-9(z)-enoate; 9,10-hydroxyoctadec-12(Z)-enoate; fructose-1,6-bisphosphate; cocaine; 5-amino-2-oxopentanoic acid; Very Low Density Lipoprotein; Intermediate Density Lipoprotein; Low Density Lipoprotein; High Density Lipoprotein; apoB100; apoC1; apoC2; apoC3; apoE; Dopamine 4-O-Sulphate; Dopamine-4-O-Glucuronide; Dopamine-3-O-Glucuronide; 5-S-glutathionyl-aminochrome reduced; 5-S-Cysteinyldopamine; 5-S-glutathionyl-dopamine; 6,7-dihydroxy-1,2,3,4-tetrahydroisoquinoline; 1,2-dehydrosalsolinol; GD3.
Boundary reactions, extracellular, leaves the system: glucosylceramide pool; GM3; CMP-N-acetylneuraminate; GD2; GD1a; 3,4-Dihydroxyphenylethanol; PI pool; 12(S)-HHT; 5-S-glutathionyl-L-dopa; 5-S-Cysteinylglycine Dopa; 5-S-cysteinyldopa; GA1; GM1alpha; GM2alpha; Ganglioside Gm1; GM1b; GD1b; GT1b; NADH; 12-dehydrocholic acid; 3-dehydrochenodeoxycholic acid; 3-dehydrocholic acid; 3-dehydro-Deoxycholate; 3-dehydro-Lithocholate; 7-dehydrochenodeoxycholic acid; 7-dehydrocholic acid; Cholic acid-24glucuronide, CA-24G; Cholic acid 3-sulfate; Chenodeoxycholic acid-24glucuronide, CDCA-24G; Chenodeoxycholic acid-3glucuronide, CDCA-3G; Coprostanol; Deoxycholic acid-24glucuronide, CDA-24G; Deoxycholic acid-3glucuronide, CDA-3G; Deoxycholic acid 3-sulfate; Glycocholic acid 3-sulfate; Glycochenodeoxycholic acid 3-sulfate; Glycodeoxycholic acid 3-sulfate; Glycoursodeoxycholic acid 3-sulfate; Hyocholic acid-24glucuronide, HCA-24G; Hyocholic acid-6glucuronide, HCA-6G; Hyodeoxycholic acid-24glucuronide, HDCA-24G; Hyodeoxycholic acid-6glucuronide, HDCA-6G; isochenodeoxycholic acid; isocholic acid; Lithocholic acid-24glucuronide, CDCA-24G; Lithocholic acid-3glucuronide, CDCA-3G; Lithocholic acid 3-sulfate; Taurocholic acid 3-sulfate; Taurochenodeoxycholic acid 3-sulfate; Taurodeoxycholic acid 3-sulfate; Tauroursodeoxycholic acid 3-sulfate; ursocholic acid; Ursodeoxycholic acid 3-sulfate; 12-HT or M-VI, 12-hydroxy tacrolimus; 13,31-O-Didesmethyl-tacrolimus; 13-O-desmethyl tacrolimus, 13-DMT or M-I; 1,4-Dihydroxy-midazolam; 13,15-O-didesmethyl tacrolimus; 15,31-O-Didesmethyl-tacrolimus; 15-DMT or M-III, 15-O-desmethyl tacrolimus; 1-hydroxy S-ibuprofen; 1-hydroxy S-ibuprofen-glucuronide; 1'-OH-midazolam-glucuronide; 1'-OH-midazolam; 2-hydroxy-atorvastatin-acid / ortho-hydroxy-atorvastatin acid; 2-hydroxy-atorvastatin-acyl-glucuronide; 2-hydroxy-atorvastatin-lactone / ortho-hydroxy-atorvastatin lactone; 2-hydroxy-atorvastatin-lactone-glucuronide; 2-hydroxy-R-ibuprofen; 2-hydroxy-S-ibuprofen; 2-hydroxy S-ibuprofen-glucuronide; 31-DMT or M-II, 31-O-desmethyl tacrolimus; 3'-alpha,5'beta-dihydroxy-pravastatin / 3'-alpha5'beta6'beta-trihydroxy pravastatin; 3',5'-dihydrodiol-simvastatin-lactone form; 3-hydroxy R-ibuprofen; 3-hydroxy S-ibuprofen; 3-hydroxy S-ibuprofen-glucuronide; 3''-hydroxy-lovastatin acid form; 3'-S-hydroxy-pravastatin; 3'-S-hydroxy-pravastatin-tetranor; 3'-hydroxy-simvastatin-acid form; 3-alpha-iso-pravastatin; 3-hydroxy-acetaminophen; 4-beta-OH-gliclazide; 4-hydroxy-atorvastatin-acid / para-hydroxy-atorvastatin acid; 4-hydroxy-atorvastatin-lactone / para-hydroxy-atorvastatin lactone; 4-OH-midazolam-glucuronide; 4-OH-midazolam; 3-keto-5,6,-dihydroxy-pravastatin; 5,6-epoxy-3-alpha-iso-pravastatin; 5-hydroxy-fluvastatin; 5-hydroxy-fluvastatin-glucuronide; 6-alpha-OH-gliclazide; 6-beta-OH-gliclazide; 6-beta-OH-gliclazide-glucuronide; 6'-beta-carboxy-simvastatin-acid form; 6-epipravastatin; 6'-beta-hydroxy-lovastatin lactone form; 6'-beta-hydroxy-methyl-simvastatin-acid form; 6'-beta-hydroxy simvastatin acid; 6'-exomethylene-lovastatin-acid form; 6'-exomethylene-lovastatin lactone form; 6-hydroxy-fluvastatin; 6-hydroxy-fluvastatin-glucuronide; 7-alpha-OH-gliclazide; 7-beta-OH-gliclazide; 7-beta-OH-gliclazide-glucuronide; 7-hydroxy-3-alpha-iso-pravastatin; acetaminophen/paracetamol; Acetaminophen glucuronide; acetaminophen-glutathione-conjugate; allopurinol; AM19 (cyclosporine); AM1A4N (cyclosporine); AM1Ac (cyclosporine); AM1A (cyclosporine); AM1AL (cyclosporine); AM1c4N9 (cyclosporine); AM1c9 (cyclosporine); AM1c (cyclosporine); AM1c-glucuronide (cyclosporine); AM1 (cyclosporine); AM4N9 (cyclosporine); AM4N (cyclosporine); AM9 (cyclosporine); atorvastatin-acid; atorvastatin-lactone; R-carboxy ibuprofen; S-carboxy ibuprofen; S-carboxy ibuprofen glucuronide; carboxy-gliclazide; cerivastatin; cerivastatin-M1; cerivastatin-M23; cerivastatin-M24; cyclosporine; cyclosporine-sulphate; cysteine-conjugate-acetaminophen; deoxy-fluvastatin-dinor; N-desisopropyl-fluvastatin; dehydro-gliclazide; desacyl dehydro-pravastatin; 31-O-Desmethyl,19-Hydroxy,37, 39-Epoxy-tacrolimus; fluvastatin; des-isopropyl-dihydro-fluvastatin-tetranor; des-isopropyl-dihydro-fluvastatin-tetranor-glucuronide; glucuronide-conjugate of 3-methoxy-acetaminophen; Gliclazide; glucuronide-thiomethyl-acetaminophen conjugate; ibuprofen-R.
Boundary reactions, extracellular, leaves the system: ibuprofen-S; ibuprofen acyl glucuronide; 3'-hydroxy-iso-delta-4',5'-hydroxy acid form of lovastatin; Losartan-E3174/ losartan-M6; Losartan; Losartan-N1-glucuronide; Losartan-M1; Losartan-M2; Losartan-M4 (glucuronide derivative); Losartan-M5; Losartan-N2-glucuronide / Losartan-M7; lovastatin lactone form; Midazolam; Midazolam-glucuronide; acetaminophen-mercapturate-conjugate/N-acetyl-cysteine-acetaminophen; Methyl-hydroxy-gliclazide; N-desmethyl-rosuvastatin; acid metabolite of nifedipine; lactone form of nifedipine; Nitropyridine metabolite of nifedipine; hydroxy metabolite of nifedipine; oxypurinol; oxypurinol-1-riboside; oxypurinol-7-riboside; des-isoproylpropionic-acid-fluvastatin; pitavastatin; pitavastatin-lactone; pitavastatin-M3; pravastatin; pravastatin glucuronide; rosuvastatin; rosuvastatin-5S-lactone; sulphate-conjugate-3-methoxy-acetaminophen; simvastatin lactone form; simvastatin dihydroxy acid form; sulphate-conjugate of thiomethyl-acetaminophen; sulphate-conjugate-acetaminophen; Tacrolimus; taurine conjugate of S-ibuprofen; threo-isomer of fluvastain; trans-lactone-fluvastatin; Torasemide; Torasemide-M1; Torasemide-M3; Torasemide-M5; triol metabolite of pravastatin; thiomethyl-sulphoxide-acetaminophen-glucuronide; thiomethyl-sulphoxide-acetaminophen-sulphate; 1-alpha,25-dihydroxyvitamin D2; 2-arachidonoylglycerol; TAG-chylomicron pool; 1,2-diacylglycerol-chylomicron pool; fatty acid-chylomicron pool; 1-acylglycerol-chylomicron pool; 1,2-diacylglycerol-VLDL pool; fatty acid-VLDL pool; 1-acylglycerol-VLDL pool; fatty acid-uptake pool; (10Z)-heptadecenoic acid; (11Z,14Z,17Z)-eicosatrienoic acid; (13Z)-eicosenoic acid; (13Z)-octadecenoic acid; (13Z,16Z)-docosadienoic acid; (7Z)-octadecenoic acid; (7Z)-tetradecenoic acid; 10,13,16,19-docosatetraenoic acid; (10Z,13Z,16Z)-docosatrienoic acid; 12,15,18,21-tetracosatetraenoic acid; 13,16,19-docosatrienoic acid; 7-palmitoleic acid; 8,11-eicosadienoic acid; 9-eicosenoic acid; 9-heptadecylenic acid; cis-cetoleic acid; heneicosanoic acid; mead acid; nonadecylic acid; physeteric acid; tricosanoic acid; tridecylic acid; ximenic acid; bile-PC pool; retinyl palmitate; Li+; guanidine; metformin; quinidine; cimetidine; (2R)-pristanic acid; 1,2-D-glucosyl-5-D-(galactosyloxy)-L-lysine-procollagen; (S)-dihydroorotate; (R)-2-hydroxyglutarate.
Boundary reactions, extracellular, both ways: palmitate; stearate; oleate; trans-4-hydroxy-L-proline; glucose; linoleate; linolenate; histidine; isoleucine; leucine; lysine; methionine; phenylalanine; threonine; tryptophan; valine; H2O; O2; asparagine; glutamine; tyrosine; arginine; glycine; proline; serine; aspartate; glutamate; Pi; sulfate; Fe2+; Na+; HCO3-; zinc; K+; Ca2+; choline; ethanolamine; Fe3+; biotin; riboflavin; pyridoxine; pantothenate; folate; chloride; alpha-tocopherol; gamma-tocopherol; thiamin; lipoic acid; aquacob(III)alamin; cholesterol; L-carnitine; cortisol; estradiol-17beta; GSH; inositol; cystine; nicotinamide; retinoate; Mg2+; Cu2+.